One subsystem of AGORA2 Eubacterium hallii DSM 3353, a genome-scale metabolic model of Eubacterium hallii DSM 3353, version 2.01: 30 reactions and 21 genes.

1. CDP-glycerol polyglycerophosphate glycerophosphotransferase
   N-Acetyl-beta-D-mannosaminyl-1,4-N-acetyl-D- glucosaminyldiphosphoundecaprenol + 45 CDPglycerol ⇌ 45 CMP + 45 H+ + Prenol-45n teichoic acid  (cytosol)
   MetaNetX MNXR28650

2. D-alanine-polyphosphoribitol ligase
   45 D-alanine + 45 ATP + Prenol-45n teichoic acid → 45 AMP + 45 H2O + 45 Diphosphate + Prenol-45n teichoic acid-alanine substituted  (cytosol)
   MetaNetX MNXR28649

3. Teichoic acid D-alanine substituted export
   Peptidoglycan polymer (n-1 subunits) + Prenol-45n teichoic acid-alanine substituted ⇌ glycerol teichoic acid (n=45), linked, D-ala substituted + Undecaprenyl phosphate  (cytosol)
   MetaNetX MNXR28654

4. UDP-N-acetylglucosamine:undecaprenylphosphate N-acetylglucosamine -1-phosphate transferase, EC 2.7.8.33
   UDP-N-acetyl-alpha-D-glucosamine(2-) + Undecaprenyl phosphate → UMP + Undecaprenyl diphospho N-acetyl-glucosamine  (cytosol)
   MetaNetX MNXR81467

5. Minor teichoic acid synthesis (n=30)
   H2O + 30 UDP-N-acetyl-D-galactosamine(2-) + 30 UDPglucose ⇌ minor teichoic acid (acetylgalactosamine glucose phosphate, n=30) + 30 UDP + 30 UMP  (cytosol)
   MetaNetX MNXR84311

6. teichuronic acid n=45 unlinked GalNAc-GlcA repeated
   45 UDP-N-acetyl-D-galactosamine(2-) + 45 UDP-D-glucuronate ⇌ 45 H+ + teichuronic acid (GlcA + GalNac, 45 repeating unit) + 45 UDP + 45 UMP  (cytosol)
   Genes: 411469.3.peg.1011
   MetaNetX MNXR67395

7. phospho-N-acetylmuramoyl-pentapeptide-transferase (gamma-glutamate), EC 2.7.8.13
   UDP-N-acetylmuramoyl-L-alanyl-gamma-D-glutamyl-L-lysyl-D-alanyl-D-alanine + Undecaprenyl phosphate → Undecaprenyl-diphospho-N-acetylmuramoyl-L-alanyl-gamma-D-glutamyl-L-lysyl-D-alanyl-D-alanine + UMP  (cytosol)
   Genes: 411469.3.peg.2106
   MetaNetX MNXR55822

8. UDP-N-acetylglucosamine-N-acetylmuramyl-(pentapeptide)pyrophosphoryl-undecaprenol N-acetylglucosamine transferase, EC 2.4.1.227
   Undecaprenyl-diphospho-N-acetylmuramoyl-L-alanyl-gamma-D-glutamyl-L-lysyl-D-alanyl-D-alanine + UDP-N-acetyl-alpha-D-glucosamine(2-) → H+ + Undecaprenyl-diphospho-N-acetylmuramoyl-(N-acetylglucosamine)-L-alanyl-gamma-D-glutamyl-L-lysyl-D-alanyl-D-alanine + UDP  (cytosol)
   Genes: 411469.3.peg.284
   MetaNetX MNXR55984

9. glutamine synthetase (uaaGgla), EC 6.3.1.2
   ATP + Ammonium + Undecaprenyl-diphospho-N-acetylmuramoyl-(N-acetylglucosamine)-L-alanyl-gamma-D-glutamyl-L-lysyl-D-alanyl-D-alanine → ADP + H+ + phosphate + Undecaprenyl-diphospho-N-acetylmuramoyl-(N-acetylglucosamine)-L-alanyl-D-isoglutaminyl-L-lysyl-D-alanyl-D-alanine  (cytosol)
   Genes: 411469.3.peg.2386
   MetaNetX MNXR83020

10. phospho-N-acetylmuramoyl-pentapeptide-transferase (meso-2,6-diaminopimelate), EC 2.7.8.13
   Undecaprenyl phosphate + UDP-N-acetylmuramoyl-L-alanyl-D-glutamyl-meso-2,6-diaminopimeloyl-D-alanyl-D-alanine → Undecaprenyl-diphospho-N-acetylmuramoyl-L-alanyl-D-glutamyl-meso-2,6-diaminopimeloyl-D-alanyl-D-alanine + UMP  (cytosol)
   Genes: 411469.3.peg.2106
   MetaNetX MNXR4101

11. UDP-N-acetylglucosamine-N-acetylmuramyl-(pentapeptide)pyrophosphoryl-undecaprenol N-acetylglucosamine transferase, EC 2.4.1.227
   UDP-N-acetyl-alpha-D-glucosamine(2-) + Undecaprenyl-diphospho-N-acetylmuramoyl-L-alanyl-D-glutamyl-meso-2,6-diaminopimeloyl-D-alanyl-D-alanine → H+ + Undecaprenyl-diphospho-N-acetylmuramoyl-(N-acetylglucosamine)-L-ala-D-glu-meso-2,6-diaminopimeloyl-D-ala-D-ala + UDP  (cytosol)
   Genes: 411469.3.peg.284
   MetaNetX MNXR55985

12. glutamine synthetase (uaagmda), EC 6.3.1.2
   ATP + Ammonium + Undecaprenyl-diphospho-N-acetylmuramoyl-(N-acetylglucosamine)-L-ala-D-glu-meso-2,6-diaminopimeloyl-D-ala-D-ala → ADP + H+ + phosphate + Undecaprenyl-diphospho-N-acetylmuramoyl-(N-acetylglucosamine)-L-alanyl-D-glutaminyl-meso-2,6-diaminopimeloyl-D-alanyl-D-alanine  (cytosol)
   Genes: 411469.3.peg.2386
   MetaNetX MNXR83021

13. Peptidoglycan subunit synthesis
   Peptidoglycan polymer (n-1 subunits) + H+ + Undecaprenyl-diphospho-N-acetylmuramoyl-(N-acetylglucosamine)-L-ala-D-glu-meso-2,6-diaminopimeloyl-D-ala-D-ala → Peptidoglycan polymer (n subunits) + CO2 + Undecaprenyl diphosphate  (cytosol)
   Genes: 411469.3.peg.2199 or 411469.3.peg.2612
   MetaNetX MNXR67415

14. undecaprenyl-diphosphatase, EC 3.6.1.27
   H2O + Undecaprenyl diphosphate → H+ + phosphate + Undecaprenyl phosphate  (cytosol)
   Genes: 411469.3.peg.1706
   MetaNetX MNXR55989

15. Teichoic acid glucose substituted export
   Peptidoglycan polymer (n-1 subunits) + Prenol-45n teichoic acid-glucose substituted ⇌ glycerol teichoic acid (n=45), linked, glucose substituted + Undecaprenyl phosphate  (cytosol)
   MetaNetX MNXR28653

16. Teichoic acid unsubstituted export
   Peptidoglycan polymer (n-1 subunits) + Prenol-45n teichoic acid ⇌ glycerol teichoic acid (n=45), linked, unsubstituted + Undecaprenyl phosphate  (cytosol)
   MetaNetX MNXR28652

17. Polyglycerol-phosphate alpha-glucosyltransferase
   Prenol-45n teichoic acid + 45 UDPglucose ⇌ 45 H+ + Prenol-45n teichoic acid-glucose substituted + 45 UDP  (cytosol)
   MetaNetX MNXR80491

18. glucosamine-1-phosphate N-acetyltransferase, EC 2.3.1.157
   Acetyl-CoA + D-Glucosamine 1-phosphate → N-Acetyl-D-glucosamine 1-phosphate + CoA + H+  (cytosol)
   Genes: 411469.3.1676_4_5.peg
   MetaNetX MNXR2417

19. glutamine synthetase (uaaAgld), EC 6.3.1.2
   ATP + Ammonium + Undecaprenyl-diphospho-N-acetylmuramoyl-(N-acetylglucosamine)-L-alanyl-D-glutamyl-L-lysyl-D-alanyl-D-alanine → ADP + H+ + phosphate + Undecaprenyl-diphospho-N-acetylmuramoyl-(N-acetylglucosamine)-L-alanyl-D-glutaminyl-L-lysyl-D-alanyl-D-alanine  (cytosol)
   Genes: 411469.3.peg.2386
   MetaNetX MNXR83019

20. Hexadecanoyl(palmitoyl)-glycerol-3-phosphate O-acyltransferase
   Glycerol 3-phosphate + fa6coa,Iso-C16:0 CoA Isohexadecanoyl-CoA ⇌ 1-hexadecanoyl-sn-glycerol 3-phosphate + CoA  (cytosol)
   Genes: 411469.3.peg.116 and 411469.3.peg.2015
   MetaNetX MNXR80496

21. phosphoglucosamine mutase, EC 5.4.2.10
   D-Glucosamine 1-phosphate ⇌ D-Glucosamine 6-phosphate  (cytosol)
   Genes: 411469.3.1022_3.peg or 411469.3.2218_3.peg or 411469.3.2556_3.peg or 411469.3.2647_3.peg or 411469.3.2698_3.peg
   MetaNetX MNXR4183

22. Stearoyl-glycerol-3-phosphate O-acyltransferase
   Glycerol 3-phosphate + Stearoyl-CoA (n-C18:0CoA) → 1-octadecanoyl-sn-glycerol 3-phosphate + CoA  (cytosol)
   Genes: 411469.3.peg.116 and 411469.3.peg.2015
   MetaNetX MNXR92341

23. Tetradecanoyl-CoA(myristoyl)-glycerol-3-phosphate O-acyltransferase
   Glycerol 3-phosphate + Tetradecanoyl-CoA (n-C14:0CoA) ⇌ 1-tetradecanoyl-sn-glycerol 3-phosphate + CoA  (cytosol)
   Genes: 411469.3.peg.116 and 411469.3.peg.2015
   MetaNetX MNXR28660

24. DTDP-4-Dehydrorhamnose 3, 5-Epimerase, EC 5.1.3.13
   dTDP-4-dehydro-6-deoxy-alpha-D-glucose(2-) → dTDP-4-dehydro-6-deoxy-L-mannose(2-)  (cytosol)
   Genes: 411469.3.peg.30
   MetaNetX MNXR74752

25. UDP-N-acetylenolpyruvoylglucosamine reductase, EC 1.1.1.158
   H+ + NADPH + UDP-N-acetyl-3-O-(1-carboxyvinyl)-D-glucosamine → NADP+ + UDP-N-acetylmuramate  (cytosol)
   Genes: 411469.3.peg.2030
   MetaNetX MNXR55988

26. UDP-N-acetylmuramoyl-L-alanine synthetase, EC 6.3.2.8
   L-alanine + ATP + UDP-N-acetylmuramate → ADP + H+ + phosphate + UDP-N-acetylmuramoyl-L-alanine  (cytosol)
   Genes: 411469.3.peg.2203
   MetaNetX MNXR55986

27. UDP-N-acetylmuramoyl-L-alanyl-D-glutamate synthetase, EC 6.3.2.9
   ATP + D-Glutamate + UDP-N-acetylmuramoyl-L-alanine → ADP + H+ + phosphate + UDP-N-acetylmuramoyl-L-alanyl-D-glutamate  (cytosol)
   Genes: 411469.3.peg.2107
   MetaNetX MNXR5205

28. UDP-N-acetylmuramoyl-L-alanyl-D-glutamyl-meso-2,6-diaminopimelate synthetase, EC 6.3.2.13
   meso-2,6-Diaminoheptanedioate + ATP + UDP-N-acetylmuramoyl-L-alanyl-D-glutamate → ADP + H+ + phosphate + UDP-N-acetylmuramoyl-L-alanyl-D-gamma-glutamyl-meso-2,6-diaminopimelate  (cytosol)
   Genes: 411469.3.peg.2087
   MetaNetX MNXR5186

29. UDP-N-acetylmuramoyl-L-alanyl-D-glutamyl-meso-2,6-diaminopimeloyl-D-alanyl-D-alanine synthetase, EC 6.3.2.15
   D-Alanyl-D-alanine + ATP + UDP-N-acetylmuramoyl-L-alanyl-D-gamma-glutamyl-meso-2,6-diaminopimelate → ADP + H+ + phosphate + UDP-N-acetylmuramoyl-L-alanyl-D-glutamyl-meso-2,6-diaminopimeloyl-D-alanyl-D-alanine  (cytosol)
   Genes: 411469.3.peg.2708
   MetaNetX MNXR5251

30. Undecaprenyl diphosphate synthase, EC 2.5.1.31
   Farnesyl diphosphate + 8 Isopentenyl diphosphate → 8 Diphosphate + Undecaprenyl diphosphate  (cytosol)
   MetaNetX MNXR55990

Subsystem: Cell wall biosynthesis